Path2Models BMID000000140438: Purine metabolism
Organism: Paenibacillus polymyxa (strain SC2)
95 reactions and 136 genes.
The model assigns no subsystems; reactions are grouped by the KEGG pathway of their KEGG reaction, so a group may be only a fragment of its pathway. Arrows are two-way because the pipeline did not curate directions.

- pyruvate + ATP <-> H(+) + ADP + phosphoenolpyruvate in the intracellular. ATP:pyruvate 2-O-phosphotransferase (EC 2.7.1.40), encoded by PPSC2_c0341 or PPSC2_c1745 or PPSC2_c3117 or PPSC2_c2735 or MetaCyc_GBY1_362_MONOMER or MetaCyc_GBY1_1828_MONOMER.
- H(+) + pyruvate + GTP <-> H(+) + GDP(2-) + phosphoenolpyruvate in the intracellular. GTP:pyruvate 2-O-phosphotransferase (EC 2.7.1.40), encoded by PPSC2_c0341 or PPSC2_c1745 or PPSC2_c3117.
- thioredoxin + GDP(2-) <-> thioredoxin disulfide + H2O + dGDP in the intracellular. 2'-Deoxyguanosine 5'-diphosphate:oxidized-thioredoxin 2'-oxidoreductase (EC 1.17.4.1), encoded by PPSC2_c0511 or PPSC2_c0512 or PPSC2_c1969 or PPSC2_c1970 or PPSC2_p0091 or MetaCyc_GBY1_5701_MONOMER or MetaCyc_GBY1_5702_MONOMER or MetaCyc_GBY1_579_MONOMER or MetaCyc_GBY1_580_MONOMER or MetaCyc_GBY1_2056_MONOMER or MetaCyc_GBY1_2057_MONOMER.
- dGDP + ADP <-> ATP + dGMP(2-) in the intracellular. ATP:dGMP phosphotransferase (EC 2.7.4.12, 2.7.4.8), encoded by PPSC2_c3304.
- H(+) + dGMP(2-) + ADP <-> ATP + 2'-deoxyguanosine in the intracellular. ATP:deoxyguanosine 5'-phosphotransferase (EC 2.7.1.113, 2.7.1.74), encoded by PPSC2_c0941 or PPSC2_c0942 or MetaCyc_GBY1_1017_MONOMER.
- guanine + 2-deoxy-alpha-D-ribose 1-phosphate(2-) <-> 2'-deoxyguanosine + phosphate in the intracellular. Deoxyguanosine:orthophosphate ribosyltransferase (EC 2.4.2.1, 2.4.2.4), encoded by PPSC2_c3187 or PPSC2_c4659 or MetaCyc_GBY1_3280_MONOMER or MetaCyc_GBY1_4789_MONOMER.
- H2O + dGTP(3-) <-> H(+) + triphosphate(4-) + 2'-deoxyguanosine in the intracellular. dGTP triphosphohydrolase (EC 3.1.5.1), encoded by PPSC2_c1189 or MetaCyc_GBY1_1264_MONOMER.
- H2O + dGMP(2-) <-> 2'-deoxyguanosine + phosphate in the intracellular. 2'-Deoxyguanosine 5'-monophosphate phosphohydrolase (EC 3.1.3.2, 3.1.3.31, 3.1.3.5, 3.1.3.6, 3.6.1.11), encoded by PPSC2_c0942.
- H2O + dGTP(3-) <-> H(+) + diphosphate(3-) + dGMP(2-) in the intracellular. 2'-Deoxyguanosine 5'-triphosphate diphosphohydrolase (EC 3.5.4.25, 3.6.1.-, 3.6.1.19, 3.6.1.23, 3.6.1.55, 3.6.1.56), encoded by PPSC2_c4224.
- H2O + L-glutamine zwitterion + 5-phosphoribosyl diphosphate <-> diphosphate(3-) + 5-phosphonato-D-ribosylaminium(1-) + L-glutamate in the intracellular. 5-phosphoribosylamine:diphosphate phospho-alpha-D-ribosyltransferase (glutamate-amidating) (EC 2.4.2.14), encoded by PPSC2_c0858 or MetaCyc_GBY1_933_MONOMER or MetaCyc_GBY1_5069_MONOMER.
- H2O + 5'-xanthylate(2-) + ATP + L-glutamine zwitterion <-> 2 H(+) + diphosphate(3-) + GMP(3-) + AMP + L-glutamate in the intracellular. Xanthosine-5'-phosphate:L-glutamine amido-ligase (AMP-forming) (EC 6.3.4.1, 6.3.5.2), encoded by PPSC2_c0835 or MetaCyc_GBY1_97_MONOMER or MetaCyc_GBY1_907_MONOMER.
- H2O + ATP + L-glutamine zwitterion + N(2)-formyl-N(1)-(5-phospho-D-ribosyl)glycinamide(2-) <-> H(+) + 2-(Formamido)-N1-(5-prime-phosphoribosyl)acetamidine + ADP + L-glutamate + phosphate in the intracellular. 5'-Phosphoribosylformylglycinamide:L-glutamine amido-ligase (ADP-forming) (EC 6.3.5.3), encoded by PPSC2_c0855 or PPSC2_c0856 or PPSC2_c0857 or MetaCyc_GBY1_930_MONOMER or MetaCyc_GBY1_931_MONOMER or MetaCyc_GBY1_932_MONOMER or MetaCyc_GBY1_980_MONOMER.
- H(+) + ATP + 2-(Formamido)-N1-(5-prime-phosphoribosyl)acetamidine <-> H(+) + 5-amino-1-(5-phosphonato-D-ribosyl)imidazol-3-ium + ADP + phosphate in the intracellular. 2-(Formamido)-N1-(5-phosphoribosyl)acetamidine cyclo-ligase (ADP-forming) (EC 6.3.3.1), encoded by PPSC2_c0861 or MetaCyc_GBY1_936_MONOMER.
- 2 H(+) + 5-carboxylatoamino-1-(5-O-phosphonato-D-ribosyl)imidazole(3-) + ADP + phosphate <-> ATP + 5-amino-1-(5-phosphonato-D-ribosyl)imidazol-3-ium + bicarbonate in the intracellular. 5-amino-1-(5-phospho-D-ribosyl)imidazole:carbon-dioxide ligase (ADP-forming) (EC 6.3.4.18), encoded by PPSC2_c0850.
- 2 H(+) + 5-amino-1-(5-phosphonato-D-ribosyl)imidazole-4-carboxylate <-> CO(2) + 5-amino-1-(5-phosphonato-D-ribosyl)imidazol-3-ium in the intracellular. 1-(5-phospho-D-ribosyl)-5-amino-4-imidazolecarboxylate carboxy-lyase (EC 4.1.1.21), encoded by MetaCyc_GBY1_925_MONOMER.
- 2 H(+) + carbamoyl phosphate(2-) + ADP <-> CO(2) + NH4(+) + ATP in the intracellular. ATP:carbamate phosphotransferase (EC 2.7.2.2), no gene assigned.
- H(+) + CO(2) + 4-aminoimidazole <-> H(+) + 5-Amino-4-imidazole carboxylate in the intracellular. R04732 (EC 4.1.1.-), no gene assigned.
- H(+) + H(+) + H2O + 4-ureido-5-imidazole carboxylate <-> CO(2) + NH4(+) + 5-Amino-4-imidazole carboxylate in the intracellular. R04857 (EC 3.5.3.-), no gene assigned.
- H(+) + adenine + H2O <-> NH4(+) + hypoxanthine in the intracellular. Adenine aminohydrolase (EC 3.5.4.2), encoded by PPSC2_c1987 or PPSC2_c5092 or MetaCyc_GBY1_2074_MONOMER or MetaCyc_GBY1_5242_MONOMER.
- hypoxanthine + 2-deoxy-alpha-D-ribose 1-phosphate(2-) <-> phosphate + 2'-deoxyinosine in the intracellular. Deoxyinosine:orthophosphate ribosyltransferase (EC 2.4.2.1, 2.4.2.4), encoded by PPSC2_c3187 or PPSC2_c4659 or MetaCyc_GBY1_3280_MONOMER or MetaCyc_GBY1_4789_MONOMER.
- H(+) + H2O + 2'-deoxyadenosine <-> NH4(+) + 2'-deoxyinosine in the intracellular. Deoxyadenosine aminohydrolase (EC 3.5.4.17, 3.5.4.4), no gene assigned.
- 2 H(+) + diphosphate(3-) + GMP(3-) + AMP <-> NH4(+) + 5'-xanthylate(2-) + ATP in the intracellular. Xanthosine-5'-phosphate:ammonia ligase (AMP-forming) (EC 6.3.4.1, 6.3.5.2), encoded by PPSC2_c0835 or MetaCyc_GBY1_907_MONOMER.
- H(+) + H2O + guanine <-> NH4(+) + 9H-xanthine in the intracellular. Guanine aminohydrolase (EC 3.5.4.3), encoded by MetaCyc_GBY1_3171_MONOMER.
- H(+) + H2O + adenosine <-> NH4(+) + inosine in the intracellular. Adenosine aminohydrolase (EC 3.5.4.4), no gene assigned.
- hypoxanthine + alpha-D-ribose 1-phosphate(2-) <-> inosine + phosphate in the intracellular. inosine:phosphate alpha-D-ribosyltransferase (EC 2.4.2.1, 2.4.2.15, 2.4.2.44), encoded by PPSC2_c3187 or PPSC2_c4659 or MetaCyc_GBY1_3280_MONOMER or MetaCyc_GBY1_4789_MONOMER.
- H2O + inosine <-> hypoxanthine + beta-D-ribose in the intracellular. Inosine ribohydrolase (EC 3.2.2.1, 3.2.2.2, 3.2.2.8), encoded by PPSC2_c5116.
- H2O + adenosine <-> adenine + beta-D-ribose in the intracellular. Adenosine ribohydrolase (EC 3.2.2.1, 3.2.2.7, 3.2.2.8), encoded by PPSC2_c5116 or PPSC2_c3187 or PPSC2_c4659.
- H2O + guanosine <-> guanine + beta-D-ribose in the intracellular. Guanosine ribohydrolase (EC 3.2.2.1, 3.2.2.2, 3.2.2.8), encoded by PPSC2_c5116.
- H2O + xanthosine <-> 9H-xanthine + beta-D-ribose in the intracellular. Xanthosine ribohydrolase (EC 3.2.2.1), encoded by PPSC2_c5116.
- 9H-xanthine + alpha-D-ribose 1-phosphate(2-) <-> xanthosine + phosphate in the intracellular. Xanthosine:orthophosphate ribosyltransferase (EC 2.4.2.-, 2.4.2.1), encoded by PPSC2_c3187 or PPSC2_c4659 or MetaCyc_GBY1_3280_MONOMER or MetaCyc_GBY1_4789_MONOMER.
- H2O + 5'-xanthylate(2-) <-> xanthosine + phosphate in the intracellular. Xanthosine 5'-phosphate phosphohydrolase (EC 3.1.3.5), encoded by MetaCyc_GBY1_509_MONOMER or MetaCyc_GBY1_1229_MONOMER or MetaCyc_GBY1_1794_MONOMER or MetaCyc_GBY1_4776_MONOMER.
- 9H-xanthine + 5-phosphoribosyl diphosphate <-> diphosphate(3-) + 5'-xanthylate(2-) in the intracellular. XMP:pyrophosphate phosphoribosyltransferase (EC 2.4.2.22, 2.4.2.8), encoded by PPSC2_c0059 or PPSC2_c1930 or MetaCyc_GBY1_2016_MONOMER or MetaCyc_GBY1_5431_MONOMER.
- ATP + A 3'-phosphopolynucleotide <-> diphosphate(3-) + A 3'-phosphopolynucleotide in the intracellular. ATP:polynucleotide adenylyltransferase (EC 2.7.7.19, 2.7.7.48, 2.7.7.6), encoded by PPSC2_c0138 or PPSC2_c3303 or PPSC2_c4747 or PPSC2_c4786 or PPSC2_c4787.
- A 3'-phosphopolynucleotide + phosphate <-> A 3'-phosphopolynucleotide + ADP in the intracellular. polyribonucleotide:phosphate adenylyltransferase (EC 2.7.7.8), encoded by PPSC2_c2147.
- A 3'-phosphopolynucleotide + phosphate <-> GDP(2-) + A 3'-phosphopolynucleotide in the intracellular. polyribonucleotide:phosphate guanylyltransferase (EC 2.7.7.8), encoded by PPSC2_c2147.
- A 3'-phosphopolynucleotide + GTP <-> diphosphate(3-) + A 3'-phosphopolynucleotide in the intracellular. GTP:RNA guanylyltransferase (DNA-directed) (EC 2.7.7.48, 2.7.7.6), encoded by PPSC2_c0138 or PPSC2_c3303 or PPSC2_c4747 or PPSC2_c4786 or PPSC2_c4787.
- diphosphate(3-) + DNA <-> dATP + DNA in the intracellular. Deoxyadenosine 5'-triphosphate:DNA deoxynucleotidyltransferase (DNA-directed) (EC 2.7.7.7), encoded by PPSC2_c0002 or PPSC2_c0019 or PPSC2_c0151 or PPSC2_c1740 or PPSC2_c1766 or PPSC2_c1912 or PPSC2_c2135 or PPSC2_c3651.
- thioredoxin + ATP <-> thioredoxin disulfide + H2O + dATP in the intracellular. 2'-Deoxyadenosine 5'-triphosphate:oxydized-thioredoxin 2'-oxidoreductase (EC 1.17.4.2), encoded by PPSC2_c5077 or PPSC2_p0632.
- ATP + dADP <-> dATP + ADP in the intracellular. ATP:dADP phosphotransferase (EC 2.7.4.6), encoded by PPSC2_c3117 or PPSC2_c0341 or PPSC2_c1745 or MetaCyc_GBY1_3210_MONOMER.
- pyruvate + dATP <-> H(+) + dADP + phosphoenolpyruvate in the intracellular. dATP:pyruvate 2-O-phosphotransferase (EC 2.7.1.40), encoded by PPSC2_c0341 or PPSC2_c1745 or PPSC2_c3117.
- thioredoxin + ADP <-> thioredoxin disulfide + H2O + dADP in the intracellular. 2'-Deoxyadenosine 5'-diphosphate:oxidized-thioredoxin 2'-oxidoreductase (EC 1.17.4.1), encoded by PPSC2_c0511 or PPSC2_c0512 or PPSC2_c1969 or PPSC2_c1970 or PPSC2_p0091.
- dADP + ADP <-> ATP + dAMP in the intracellular. ATP:dAMP phosphotransferase (EC 2.7.4.11, 2.7.4.3), encoded by PPSC2_c4755.
- H(+) + dAMP + ADP <-> ATP + 2'-deoxyadenosine in the intracellular. ATP:deoxyadenosine 5'-phosphotransferase (EC 2.7.1.74, 2.7.1.76), encoded by PPSC2_c0942.
- adenine + 2-deoxy-alpha-D-ribose 1-phosphate(2-) <-> 2'-deoxyadenosine + phosphate in the intracellular. Deoxyadenosine:orthophosphate ribosyltransferase (EC 2.4.2.1, 2.4.2.4), encoded by PPSC2_c3187 or PPSC2_c4659 or MetaCyc_GBY1_3280_MONOMER or MetaCyc_GBY1_4789_MONOMER.
- H2O + dAMP <-> 2'-deoxyadenosine + phosphate in the intracellular. 2'-Deoxyadenosine 5'-monophosphate phosphohydrolase (EC 3.1.3.5), encoded by PPSC2_c0942.
- thioredoxin + GTP <-> thioredoxin disulfide + H2O + dGTP(3-) in the intracellular. 2'-Deoxyguanosine 5'-triphosphate:oxydized-thioredoxin 2'-oxidoreductase (EC 1.17.4.2), encoded by PPSC2_c5077 or PPSC2_p0632.
- H(+) + ATP + dGDP <-> dGTP(3-) + ADP in the intracellular. ATP:dGDP phosphotransferase (EC 2.7.4.6), encoded by PPSC2_c3117 or PPSC2_c0341 or PPSC2_c1745 or MetaCyc_GBY1_3210_MONOMER.
- diphosphate(3-) + DNA <-> dGTP(3-) + DNA in the intracellular. Deoxyguanosine 5'-triphosphate:DNA deoxynucleotidyltransferase (DNA-directed) (EC 2.7.7.7), encoded by PPSC2_c0002 or PPSC2_c0019 or PPSC2_c0151 or PPSC2_c1740 or PPSC2_c1766 or PPSC2_c1912 or PPSC2_c2135 or PPSC2_c3651.
- pyruvate + dGTP(3-) <-> H(+) + dGDP + phosphoenolpyruvate in the intracellular. dGTP:pyruvate 2-O-phosphotransferase (EC 2.7.1.40), encoded by PPSC2_c0341 or PPSC2_c1745 or PPSC2_c3117.
- adenine + 5-phosphoribosyl diphosphate <-> diphosphate(3-) + AMP in the intracellular. AMP:diphosphate phospho-D-ribosyltransferase (EC 2.4.2.7, 2.4.2.8), encoded by PPSC2_c4112 or MetaCyc_GBY1_2493_MONOMER or MetaCyc_GBY1_4209_MONOMER or MetaCyc_GBY1_5431_MONOMER.
- hypoxanthine + 5-phosphoribosyl diphosphate <-> diphosphate(3-) + IMP(2-) in the intracellular. IMP:diphosphate phospho-D-ribosyltransferase (EC 2.4.2.8), encoded by PPSC2_c0059 or MetaCyc_GBY1_62_MONOMER or MetaCyc_GBY1_2016_MONOMER or MetaCyc_GBY1_5431_MONOMER.
- H(+) + IMP(2-) + L-aspartate(1-) + GTP <-> 2 H(+) + GDP(2-) + N(6)-(1,2-dicarboxylatoethyl)-AMP(4-) + phosphate in the intracellular. IMP:L-aspartate ligase (GDP-forming) (EC 6.3.4.4), encoded by PPSC2_c5422 or MetaCyc_GBY1_5572_MONOMER.
- AMP + fumarate(2-) <-> N(6)-(1,2-dicarboxylatoethyl)-AMP(4-) in the intracellular. N6-(1,2-dicarboxyethyl)AMP AMP-lyase (fumarate-forming) (EC 4.3.2.2), encoded by PPSC2_c0851 or MetaCyc_GBY1_926_MONOMER.
- H(+) + GMP(3-) + ATP <-> GDP(2-) + ADP in the intracellular. ATP:GMP phosphotransferase (EC 2.7.4.8), encoded by PPSC2_c3304 or MetaCyc_GBY1_3397_MONOMER.
- H(+) + GTP + ADP <-> ATP + GDP(2-) in the intracellular. ATP:GDP phosphotransferase (EC 2.7.4.6, 2.7.4.8), encoded by PPSC2_c3117 or PPSC2_c0341 or PPSC2_c1745 or MetaCyc_GBY1_3210_MONOMER.
- H(+) + guanosine 3',5'-bis(diphosphate) + H2O <-> diphosphate(3-) + GDP(2-) in the intracellular. guanosine-3',5'-bis(diphosphate) 3'-diphosphohydrolase (EC 3.1.7.2), encoded by MetaCyc_GBY1_4206_MONOMER.
- H(+) + H2O + GTP <-> H(+) + GDP(2-) + phosphate in the intracellular. GTP phosphohydrolase (EC 3.6.1.15, 3.6.1.3, 3.6.1.5, 3.6.5.-, 3.6.5.1, 3.6.5.2, 3.6.5.3, 3.6.5.4, 3.6.5.5, 3.6.5.6, 3.6.5.n1), encoded by MetaCyc_GBY1_2153_MONOMER or MetaCyc_GBY1_2286_MONOMER or MetaCyc_GBY1_3387_MONOMER or MetaCyc_GBY1_4279_MONOMER.
- guanine + 5-phosphoribosyl diphosphate <-> diphosphate(3-) + GMP(3-) in the intracellular. GMP:diphosphate 5-phospho-alpha-D-ribosyltransferase (EC 2.4.2.22, 2.4.2.7, 2.4.2.8), encoded by PPSC2_c0059 or PPSC2_c1930 or PPSC2_c4112 or MetaCyc_GBY1_62_MONOMER or MetaCyc_GBY1_2016_MONOMER or MetaCyc_GBY1_5431_MONOMER.
- H2O + GTP <-> H(+) + diphosphate(3-) + GMP(3-) in the intracellular. GTP diphosphohydrolase (diphosphate-forming) (EC 3.5.4.25, 3.6.1.19, 3.6.1.55, 3.6.1.8, 3.6.1.9), encoded by PPSC2_c4224.
- guanosine + phosphate <-> GMP(3-) + H2O in the intracellular. Guanosine 5'-monophosphate phosphohydrolase (EC 3.1.3.1, 3.1.3.2, 3.1.3.25, 3.1.3.31, 3.1.3.5, 3.1.3.6, 3.6.1.11), encoded by MetaCyc_GBY1_509_MONOMER or MetaCyc_GBY1_1229_MONOMER or MetaCyc_GBY1_1794_MONOMER or MetaCyc_GBY1_4776_MONOMER.
- H(+) + ATP + sulfate <-> diphosphate(3-) + adenosine 5'-phosphosulfate in the intracellular. ATP:sulfate adenylyltransferase (EC 2.7.7.4), encoded by PPSC2_c4740 or MetaCyc_GBY1_4784_MONOMER or MetaCyc_GBY1_4886_MONOMER.
- H(+) + 3'-phosphoadenosine-5'-phosphosulfate + ADP <-> adenosine 5'-phosphosulfate + ATP in the intracellular. ATP:adenylylsulfate 3'-phosphotransferase (EC 2.7.1.25), encoded by PPSC2_c2785 or MetaCyc_GBY1_2878_MONOMER.
- H2O + ITP(3-) <-> H(+) + diphosphate(3-) + IMP(2-) in the intracellular. Inosine 5'-triphosphate pyrophosphohydrolase (EC 3.6.1.-, 3.6.1.19, 3.6.1.8), encoded by PPSC2_c4224.
- H(+) + NADH(2-) + 5'-xanthylate(2-) <-> IMP(2-) + H2O + NAD(+) in the intracellular. IMP:NAD+ oxidoreductase (EC 1.1.1.205), encoded by PPSC2_c0088 or MetaCyc_GBY1_94_MONOMER or MetaCyc_GBY1_3412_MONOMER.
- IMP(2-) + H2O <-> 5-formamido-1-(5-phospho-D-ribosyl)imidazole-4-carboxamide(2-) in the intracellular. IMP 1,2-hydrolase (decyclizing) (EC 2.1.2.3, 3.5.4.10), encoded by PPSC2_c0863 or MetaCyc_GBY1_938_MONOMER.
- 10-formyltetrahydrofolate(2-) + 5-amino-1-(5-phospho-D-ribosyl)imidazole-4-carboxamide(2-) <-> 5-formamido-1-(5-phospho-D-ribosyl)imidazole-4-carboxamide(2-) + (6S)-5,6,7,8-tetrahydrofolate in the intracellular. 10-Formyltetrahydrofolate:5'-phosphoribosyl-5-amino-4-imidazolecarboxamide formyltransferase (EC 2.1.2.3), encoded by PPSC2_c0863 or PPSC2_c0862 or PPSC2_c1306 or PPSC2_c3026 or MetaCyc_GBY1_938_MONOMER.
- ATP + 5-amino-1-(5-phospho-D-ribosyl)imidazole-4-carboxamide(2-) + formate <-> 5-formamido-1-(5-phospho-D-ribosyl)imidazole-4-carboxamide(2-) + ADP + phosphate in the intracellular. 5-formaminoimidazole-4-carboxamide-1-beta-D-ribofuranosyl 5'-monophosphate synthetase (EC 6.3.4.-), encoded by PPSC2_c0863.
- H(+) + N(2)-formyl-N(1)-(5-phospho-D-ribosyl)glycinamide(2-) + (6S)-5,6,7,8-tetrahydrofolate <-> 10-formyltetrahydrofolate(2-) + N(1)-(5-phospho-D-ribosyl)glycinamide(1-) in the intracellular. 10-Formyltetrahydrofolate:5'-phosphoribosylglycinamide formyltransferase (EC 2.1.2.2), encoded by PPSC2_c0862 or PPSC2_c3026 or PPSC2_c0863 or PPSC2_c1306 or MetaCyc_GBY1_937_MONOMER.
- H(+) + N(1)-(5-phospho-D-ribosyl)glycinamide(1-) + ADP + phosphate <-> glycine + ATP + 5-phosphonato-D-ribosylaminium(1-) in the intracellular. 5-Phospho-D-ribosylamine:glycine ligase (ADP-forming) (EC 6.3.4.13), encoded by PPSC2_c0864 or MetaCyc_GBY1_939_MONOMER.
- glycine + 5-formimidoyltetrahydrofolate(2-) <-> N-formimidoylglycine zwitterion + (6S)-5,6,7,8-tetrahydrofolate in the intracellular. 5-Formiminotetrahydrofolate:glycine N-formiminotransferase (EC 2.1.2.4), encoded by MetaCyc_GBY1_1277_MONOMER.
- hypoxanthine + D-ribose 5-phosphate <-> IMP(2-) + H2O in the intracellular. 5'-Inosinate phosphoribohydrolase (EC 3.2.2.12), encoded by PPSC2_c0059.
- inosine + phosphate <-> IMP(2-) + H2O in the intracellular. Inosine 5'-monophosphate phosphohydrolase (EC 3.1.3.1, 3.1.3.31, 3.1.3.5), encoded by MetaCyc_GBY1_509_MONOMER or MetaCyc_GBY1_1229_MONOMER or MetaCyc_GBY1_1794_MONOMER or MetaCyc_GBY1_4776_MONOMER.
- H(+) + diphosphate(3-) + 5'-xanthylate(2-) <-> XTP(3-) + H2O in the intracellular. XTP pyrophosphohydrolase (EC 3.6.1.-, 3.6.1.19), encoded by PPSC2_c4224.
- dITP + H2O <-> H(+) + diphosphate(3-) + dIMP in the intracellular. 2'-Deoxyinosine-5'-triphosphate pyrophosphohydrolase (EC 3.6.1.-, 3.6.1.19), encoded by PPSC2_c4224.
- 5-phosphoribosyl diphosphate + 5-amino-4-imidazolecarboxyamide <-> diphosphate(3-) + 5-amino-1-(5-phospho-D-ribosyl)imidazole-4-carboxamide(2-) in the intracellular. 1-(5'-Phosphoribosyl)-5-amino-4-imidazolecarboxamide:pyrophosphate phosphoribosyltransferase (EC 2.4.2.7), encoded by PPSC2_c4112.
- (2S)-2-[5-amino-1-(5-O-phosphonato-beta-D-ribosyl)imidazole-4-carboxamido]succinate <-> 5-amino-1-(5-phospho-D-ribosyl)imidazole-4-carboxamide(2-) + fumarate(2-) in the intracellular. 1-(5'-Phosphoribosyl)-5-amino-4-(N-succinocarboxamide)-imidazole AMP-lyase (EC 4.3.2.2), encoded by PPSC2_c0851 or MetaCyc_GBY1_926_MONOMER.
- H(+) + 4-ureido-5-imidazole carboxylate <-> 9H-xanthine + H2O in the intracellular. R02141 (EC 3.5.2.-), no gene assigned.
- guanine + alpha-D-ribose 1-phosphate(2-) <-> guanosine + phosphate in the intracellular. guanosine:phosphate alpha-D-ribosyltransferase (EC 2.4.2.1, 2.4.2.15), encoded by PPSC2_c3187 or PPSC2_c4659.
- adenosine + phosphate <-> adenine + alpha-D-ribose 1-phosphate(2-) in the intracellular. Adenosine:phosphate alpha-D-ribosyltransferase (EC 2.4.2.1, 2.4.2.28), encoded by PPSC2_c3187 or PPSC2_c4659 or PPSC2_c5116 or MetaCyc_GBY1_3280_MONOMER or MetaCyc_GBY1_4789_MONOMER.
- alpha-D-ribose 1-phosphate(2-) <-> D-ribose 5-phosphate in the intracellular. D-Ribose 1,5-phosphomutase (EC 5.4.2.2, 5.4.2.7), encoded by PPSC2_c4660 or PPSC2_c4942 or MetaCyc_GBY1_4790_MONOMER.
- H(+) + AMP + 5-phosphoribosyl diphosphate <-> ATP + D-ribose 5-phosphate in the intracellular. ATP:D-ribose-5-phosphate diphosphotransferase (EC 2.7.6.1), encoded by PPSC2_c0039 or PPSC2_p0198 or MetaCyc_GBY1_5812_MONOMER or MetaCyc_GBY1_42_MONOMER.
- H2O + ADP-D-ribose <-> 2 H(+) + AMP + D-ribose 5-phosphate in the intracellular. ADP-ribose ribophosphohydrolase (EC 3.6.1.-, 3.6.1.13, 3.6.1.21, 3.6.1.53), encoded by PPSC2_c3193.
- H(+) + (2S)-2-[5-amino-1-(5-O-phosphonato-beta-D-ribosyl)imidazole-4-carboxamido]succinate + ADP + phosphate <-> ATP + L-aspartate(1-) + 5-amino-1-(5-phosphonato-D-ribosyl)imidazole-4-carboxylate in the intracellular. 1-(5-Phosphoribosyl)-5-amino-4-carboxyimidazole:L-aspartate ligase (ADP-forming) (EC 6.3.2.6), encoded by PPSC2_c0854 or MetaCyc_GBY1_929_MONOMER.
- 5-amino-1-(5-phosphonato-D-ribosyl)imidazole-4-carboxylate <-> 5-carboxylatoamino-1-(5-O-phosphonato-D-ribosyl)imidazole(3-) in the intracellular. 5-carboxyamino-1-(5-phospho-D-ribosyl)imidazole carboxymutase (EC 5.4.99.18), encoded by PPSC2_c0849.
- ATP + ADP <-> ATP + ADP in the intracellular. ATP:ADP phosphatransferase (EC 2.4.2.12, 2.7.4.6, 3.6.4.10), encoded by PPSC2_c3117 or PPSC2_c0341 or PPSC2_c1745.
- AMP + ATP <-> 2 ADP in the intracellular. ATP:AMP phosphotransferase (EC 2.7.4.3), encoded by PPSC2_c4755 or MetaCyc_GBY1_4901_MONOMER.
- H(+) + ATP + IDP <-> ITP(3-) + ADP in the intracellular. ATP:IDP phosphotransferase (EC 2.7.4.6), encoded by PPSC2_c3117.
- 2 H(+) + guanosine 3',5'-bis(diphosphate) + phosphate <-> H(+) + guanosine 3'-diphosphate 5'-triphosphate + H2O in the intracellular. guanosine 3'-diphosphate 5'-triphosphate 5'-phosphohydrolase (EC 3.6.1.11, 3.6.1.40), encoded by PPSC2_c4371.
- H(+) + AMP + guanosine 3'-diphosphate 5'-triphosphate <-> ATP + GTP in the intracellular. ATP:GTP 3'-diphosphotransferase (EC 2.7.6.5), encoded by PPSC2_c1921 or PPSC2_c4109 or MetaCyc_GBY1_653_MONOMER or MetaCyc_GBY1_4206_MONOMER.
- H2O + 2',3'-cyclic GMP <-> H(+) + 3'-GMP in the intracellular. 2',3'-Cyclic GMP 3'-nucleotidohydrolase (EC 3.1.4.16), encoded by PPSC2_c0461 or PPSC2_c4646.
- H2O + 2',3'-cyclic AMP <-> H(+) + 3'-AMP in the intracellular. 2',3'-Cyclic AMP 3'-nucleotidohydrolase (EC 3.1.4.16), encoded by PPSC2_c0461 or PPSC2_c4646.
- dIDP + ATP <-> dITP + ADP in the intracellular. ATP:dIDP phosphotransferase (EC 2.7.4.6), encoded by PPSC2_c3117.
- H(+) + AMP + ADP <-> adenosine + ATP in the intracellular. ATP:adenosine 5'-phosphotransferase (EC 2.7.1.20, 2.7.1.74), encoded by PPSC2_c0942.
- adenosine + phosphate <-> AMP + H2O in the intracellular. Adenosine 5'-monophosphate phosphohydrolase (EC 3.1.3.1, 3.1.3.2, 3.1.3.31, 3.1.3.5, 3.1.3.6, 3.6.1.11, 3.6.1.5, 3.6.1.9), encoded by PPSC2_c0942 or MetaCyc_GBY1_509_MONOMER or MetaCyc_GBY1_1229_MONOMER or MetaCyc_GBY1_1794_MONOMER or MetaCyc_GBY1_4776_MONOMER.
- H2O + ATP <-> H(+) + ADP + phosphate in the intracellular. ATP phosphohydrolase (EC 3.6.3.6), encoded by MetaCyc_GBY1_3166_MONOMER or MetaCyc_GBY1_5997_MONOMER or MetaCyc_GBY1_4093_MONOMER or MetaCyc_GBY1_4259_MONOMER or MetaCyc_GBY1_4377_MONOMER or MetaCyc_GBY1_5097_MONOMER or MetaCyc_GBY1_5600_MONOMER or MetaCyc_GBY1_3029_MONOMER or MetaCyc_GBY1_5139_MONOMER or MetaCyc_GBY1_6166_MONOMER.